Pathway: C5-Branched dibasic acid metabolism - Rhodococcus sp. PD04
KEGG pathway rhpd00660
Organism: Rhodococcus sp. PD04 (Prokaryotes > Bacteria > Actinomycetota > Rhodococcus)
Projected from a reference pathway through KEGG orthologs, so not all of it need apply to this organism.
Only part of this genome's gene assignments is listed here.
Class: Metabolism > Carbohydrate metabolism

Isoleucine biosynthesis, pyruvate => 2-oxobutanoate (module M00535, partly present):
(1) Pyruvate => (R)-2-Methylmalate. Reaction R07399.
(2) (R)-2-Methylmalate <=> 2-Methylmaleate. (R)-2-Methylmalate <=> 2-Methylmaleate + H2O (R03896, EC 4.2.1.35). Catalysed by 3-isopropylmalate/(R)-2-methylmalate dehydratase large subunit: leuC (U9J23_15365); 3-isopropylmalate/(R)-2-methylmalate dehydratase small subunit: leuD (U9J23_15360).
(3) 2-Methylmaleate <=> D-erythro-3-Methylmalate. 2-Methylmaleate + H2O <=> D-erythro-3-Methylmalate (R03898, EC 4.2.1.35). Catalysed by 3-isopropylmalate/(R)-2-methylmalate dehydratase large subunit: leuC; 3-isopropylmalate/(R)-2-methylmalate dehydratase small subunit: leuD.
(4) D-erythro-3-Methylmalate <=> 2-Oxobutanoate. 2-Oxobutanoate + CO2 + NADH + H+ <=> D-erythro-3-Methylmalate + NAD+ (R00994, EC 1.1.1.85). Catalysed by 3-isopropylmalate dehydrogenase: U9J23_13715, U9J23_15410.

Further reactions:
  Pyruvate => Parapyruvate. Parapyruvate <=> 2 Pyruvate (R00008, EC 4.1.3.17). Catalysed by 4-hydroxy-4-methyl-2-oxoglutarate aldolase: U9J23_12305.
  Pyruvate => (S)-2-Acetolactate. (S)-2-Acetolactate + CO2 <=> 2 Pyruvate (R00226, EC 2.2.1.6). Catalysed by acetolactate synthase I/II/III large subunit: U9J23_15435; acetolactate synthase I/III small subunit: ilvN (U9J23_15430).
  Itaconate <=> Itaconyl-CoA. ATP + Itaconate + CoA <=> ADP + Orthophosphate + Itaconyl-CoA (R02404, EC 6.2.1.5). Catalysed by succinyl-CoA synthetase alpha subunit: sucD (U9J23_05060); succinyl-CoA synthetase beta subunit: sucC (U9J23_05055).
  Itaconyl-CoA <=> Itaconate. Succinyl-CoA + Itaconate <=> Succinate + Itaconyl-CoA (R02407, EC 2.8.3.-). Catalysed by itaconate CoA-transferase: U9J23_20890, U9J23_21270.
  (S)-2-Methylmalate <=> (3S)-Citramalyl-CoA. Succinyl-CoA + (S)-2-Methylmalate <=> Succinate + (3S)-Citramalyl-CoA (R03154, EC 2.8.3.22). Catalysed by itaconate CoA-transferase: U9J23_20890, U9J23_21270.
